One subsystem of Lactobacillus salivarius strain 778_LSAL (Tjmoutinho/Lactobacillus), a genome-scale metabolic model of Ligilactobacillus salivarius: 3 reactions and 4 genes.
The model file names no subsystems; reactions are grouped by the subsystem or pathway that their identifiers have in BiGG, VMH, KEGG or MetaCyc, so a group may be only a fragment of its pathway.

- Sedoheptulose 1,7-bisphosphate ⇌ Glycerone-phosphate + D-Erythrose4-phosphate in the cytosol. Sedoheptulose 1,7-bisphosphate D-glyceraldehyde-3-phosphate-lyase (EC 4.1.2.-, 4.1.2.13), encoded by 1624_._28_._peg_._1779.
- D-fructose-6-phosphate + Glyceraldehyde3-phosphate ⇌ D-Xylulose5-phosphate + D-Erythrose4-phosphate in the cytosol. D-Fructose 6-phosphate:D-glyceraldehyde-3-phosphate glycolaldehyde transferase (EC 2.2.1.1), encoded by 1624_._28_._peg_._1157.
- Phosphate + D-fructose-6-phosphate → H2O + Acetylphosphate + D-Erythrose4-phosphate in the cytosol. D-fructose-6-phosphate D-erythrose-4-phosphate-lyase (adding phosphate; acetyl-phosphate-forming) (EC 4.1.2.22), encoded by 1624_._28_._peg_._1148 or 1624_._28_._peg_._709.

Genes: 1624_._28_._peg_._1779, 1624_._28_._peg_._1148, 1624_._28_._peg_._709, 1624_._28_._peg_._1157

Subsystem: Carbon fixation in photosynthetic organisms